Purine metabolism in Akkermansia muciniphila (strain ATCC BAA-835)
Subsystem of Path2Models BMID000000140891, a genome-scale metabolic model of Akkermansia muciniphila (strain ATCC BAA-835). It holds 73 reactions and 75 genes.
The model assigns no subsystems; reactions are grouped by the KEGG pathway of their KEGG reaction, so a group may be only a fragment of its pathway. Arrows are two-way because the pipeline did not curate directions.

1. ATP:pyruvate 2-O-phosphotransferase (MNXR4545_i), EC 2.7.1.40
   pyruvate + ATP <=> H(+) + ADP + phosphoenolpyruvate  (intracellular)
   Genes: Amuc_0431 or Amuc_1580 or MetaCyc_GHZ7_451_MONOMER

2. GTP:pyruvate 2-O-phosphotransferase (MNXR59149_i), EC 2.7.1.40
   H(+) + pyruvate + GTP <=> H(+) + GDP(2-) + phosphoenolpyruvate  (intracellular)
   Genes: Amuc_0431 or Amuc_1580

3. 2'-Deoxyguanosine 5'-diphosphate:oxidized-thioredoxin 2'-oxidoreductase (MNXR55888_i), EC 1.17.4.1
   thioredoxin + GDP(2-) <=> thioredoxin disulfide + H2O + dGDP  (intracellular)
   Genes: Amuc_1970

4. ATP:dGMP phosphotransferase (MNXR55214_i), EC 2.7.4.12, 2.7.4.8
   dGDP + ADP <=> ATP + dGMP(2-)  (intracellular)
   Genes: Amuc_1489

5. 2'-Deoxyguanosine 5'-monophosphate phosphohydrolase (MNXR3881_i), EC 3.1.3.2, 3.1.3.31, 3.1.3.5, 3.1.3.6, 3.6.1.11
   H2O + dGMP(2-) <=> 2'-deoxyguanosine + phosphate  (intracellular)
   Genes: Amuc_0922

6. dGTP triphosphohydrolase (MNXR3905_i), EC 3.1.5.1
   H2O + dGTP(3-) <=> H(+) + triphosphate(4-) + 2'-deoxyguanosine  (intracellular)
   Genes: Amuc_1847 or MetaCyc_GHZ7_1901_MONOMER

7. ATP:deoxyguanosine 5'-phosphotransferase (MNXR1527_i), EC 2.7.1.113, 2.7.1.74
   H(+) + dGMP(2-) + ADP <=> ATP + 2'-deoxyguanosine  (intracellular)
   Genes: Amuc_0922

8. 2'-Deoxyguanosine 5'-triphosphate diphosphohydrolase (MNXR3894_i), EC 3.5.4.25, 3.6.1.-, 3.6.1.19, 3.6.1.23, 3.6.1.55, 3.6.1.56
   H2O + dGTP(3-) <=> H(+) + diphosphate(3-) + dGMP(2-)  (intracellular)
   Genes: Amuc_0571 or Amuc_0959

9. 5-phosphoribosylamine:diphosphate phospho-alpha-D-ribosyltransferase (glutamate-amidating) (MNXR55597_i), EC 2.4.2.14
   H2O + L-glutamine zwitterion + 5-phosphoribosyl diphosphate <=> diphosphate(3-) + 5-phosphonato-D-ribosylaminium(1-) + L-glutamate  (intracellular)
   Genes: Amuc_0458 or MetaCyc_GHZ7_478_MONOMER

10. Xanthosine-5'-phosphate:L-glutamine amido-ligase (AMP-forming) (MNXR32727_i), EC 6.3.4.1, 6.3.5.2
   H2O + 5'-xanthylate(2-) + ATP + L-glutamine zwitterion <=> 2 H(+) + diphosphate(3-) + GMP(3-) + AMP + L-glutamate  (intracellular)
   Genes: Amuc_0738 or Amuc_1954 or MetaCyc_GHZ7_478_MONOMER or MetaCyc_GHZ7_761_MONOMER or MetaCyc_GHZ7_2005_MONOMER or MetaCyc_GHZ7_2009_MONOMER

11. 5'-Phosphoribosylformylglycinamide:L-glutamine amido-ligase (ADP-forming) (MNXR55855_i), EC 6.3.5.3
   H2O + ATP + L-glutamine zwitterion + N(2)-formyl-N(1)-(5-phospho-D-ribosyl)glycinamide(2-) <=> H(+) + 2-(Formamido)-N1-(5-prime-phosphoribosyl)acetamidine + ADP + L-glutamate + phosphate  (intracellular)
   Genes: Amuc_0534 or Amuc_0535 or MetaCyc_GHZ7_554_MONOMER or MetaCyc_GHZ7_555_MONOMER

12. 2-(Formamido)-N1-(5-phosphoribosyl)acetamidine cyclo-ligase (ADP-forming) (MNXR55853_i), EC 6.3.3.1
   H(+) + ATP + 2-(Formamido)-N1-(5-prime-phosphoribosyl)acetamidine <=> H(+) + 5-amino-1-(5-phosphonato-D-ribosyl)imidazol-3-ium + ADP + phosphate  (intracellular)
   Genes: Amuc_0457 or MetaCyc_GHZ7_477_MONOMER

13. 5-amino-1-(5-phospho-D-ribosyl)imidazole:carbon-dioxide ligase (ADP-forming) (MNXR590_i), EC 6.3.4.18
   2 H(+) + 5-carboxylatoamino-1-(5-O-phosphonato-D-ribosyl)imidazole(3-) + ADP + phosphate <=> ATP + 5-amino-1-(5-phosphonato-D-ribosyl)imidazol-3-ium + bicarbonate  (intracellular)

14. 1-(5-phospho-D-ribosyl)-5-amino-4-imidazolecarboxylate carboxy-lyase (MNXR592_i), EC 4.1.1.21
   2 H(+) + 5-amino-1-(5-phosphonato-D-ribosyl)imidazole-4-carboxylate <=> CO(2) + 5-amino-1-(5-phosphonato-D-ribosyl)imidazol-3-ium  (intracellular)
   Genes: MetaCyc_GHZ7_552_MONOMER

15. ATP:carbamate phosphotransferase (MNXR1064_i), EC 2.7.2.2
   2 H(+) + carbamoyl phosphate(2-) + ADP <=> CO(2) + NH4(+) + ATP  (intracellular)

16. Xanthosine-5'-phosphate:ammonia ligase (AMP-forming) (MNXR2788_i), EC 6.3.4.1, 6.3.5.2
   2 H(+) + diphosphate(3-) + GMP(3-) + AMP <=> NH4(+) + 5'-xanthylate(2-) + ATP  (intracellular)
   Genes: Amuc_0738 or Amuc_1954 or MetaCyc_GHZ7_761_MONOMER

17. IMP:NAD+ oxidoreductase (MNXR3100_i), EC 1.1.1.205
   H(+) + NADH(2-) + 5'-xanthylate(2-) <=> IMP(2-) + H2O + NAD(+)  (intracellular)
   Genes: Amuc_0737 or MetaCyc_GHZ7_760_MONOMER

18. IMP:L-aspartate ligase (GDP-forming) (MNXR54990_i), EC 6.3.4.4
   H(+) + IMP(2-) + L-aspartate(1-) + GTP <=> 2 H(+) + GDP(2-) + N(6)-(1,2-dicarboxylatoethyl)-AMP(4-) + phosphate  (intracellular)
   Genes: Amuc_2125 or MetaCyc_GHZ7_2186_MONOMER

19. N6-(1,2-dicarboxyethyl)AMP AMP-lyase (fumarate-forming) (MNXR514_i), EC 4.3.2.2
   AMP + fumarate(2-) <=> N(6)-(1,2-dicarboxylatoethyl)-AMP(4-)  (intracellular)
   Genes: Amuc_1941 or MetaCyc_GHZ7_1996_MONOMER

20. ATP:GMP phosphotransferase (MNXR55568_i), EC 2.7.4.8
   H(+) + GMP(3-) + ATP <=> GDP(2-) + ADP  (intracellular)
   Genes: Amuc_1489 or MetaCyc_GHZ7_1536_MONOMER

21. polyribonucleotide:phosphate guanylyltransferase (MNXR59154_i), EC 2.7.7.8
   A 3'-phosphopolynucleotide + phosphate <=> GDP(2-) + A 3'-phosphopolynucleotide  (intracellular)
   Genes: Amuc_0382

22. polyribonucleotide:phosphate adenylyltransferase (MNXR59152_i), EC 2.7.7.8
   A 3'-phosphopolynucleotide + phosphate <=> A 3'-phosphopolynucleotide + ADP  (intracellular)
   Genes: Amuc_0382

23. ATP:polynucleotide adenylyltransferase (MNXR59150_i), EC 2.7.7.19, 2.7.7.48, 2.7.7.6
   ATP + A 3'-phosphopolynucleotide <=> diphosphate(3-) + A 3'-phosphopolynucleotide  (intracellular)
   Genes: Amuc_1040 or Amuc_1041 or Amuc_1505 or Amuc_1577

24. GTP:RNA guanylyltransferase (DNA-directed) (MNXR59156_i), EC 2.7.7.48, 2.7.7.6
   A 3'-phosphopolynucleotide + GTP <=> diphosphate(3-) + A 3'-phosphopolynucleotide  (intracellular)
   Genes: Amuc_1040 or Amuc_1041 or Amuc_1505 or Amuc_1577

25. Deoxyadenosine 5'-triphosphate:DNA deoxynucleotidyltransferase (DNA-directed) (MNXR14582_i), EC 2.7.7.7
   diphosphate(3-) + DNA <=> dATP + DNA  (intracellular)
   Genes: Amuc_0345 or Amuc_0374 or Amuc_0612 or Amuc_0811 or Amuc_0816 or Amuc_1228 or Amuc_1938

26. 2'-Deoxyadenosine 5'-triphosphate:oxydized-thioredoxin 2'-oxidoreductase (MNXR4645_i), EC 1.17.4.2
   thioredoxin + ATP <=> thioredoxin disulfide + H2O + dATP  (intracellular)
   Genes: Amuc_0862

27. ATP:dADP phosphotransferase (MNXR55765_i), EC 2.7.4.6
   ATP + dADP <=> dATP + ADP  (intracellular)
   Genes: Amuc_1580 or Amuc_0431 or MetaCyc_GHZ7_1629_MONOMER

28. dATP:pyruvate 2-O-phosphotransferase (MNXR59224_i), EC 2.7.1.40
   pyruvate + dATP <=> H(+) + dADP + phosphoenolpyruvate  (intracellular)
   Genes: Amuc_0431 or Amuc_1580

29. 2'-Deoxyadenosine 5'-diphosphate:oxidized-thioredoxin 2'-oxidoreductase (MNXR55886_i), EC 1.17.4.1
   thioredoxin + ADP <=> thioredoxin disulfide + H2O + dADP  (intracellular)
   Genes: Amuc_1970 or MetaCyc_GHZ7_2027_MONOMER

30. ATP:dAMP phosphotransferase (MNXR55198_i), EC 2.7.4.11, 2.7.4.3
   dADP + ADP <=> ATP + dAMP  (intracellular)
   Genes: Amuc_0934

31. 2'-Deoxyadenosine 5'-monophosphate phosphohydrolase (MNXR3879_i), EC 3.1.3.5
   H2O + dAMP <=> 2'-deoxyadenosine + phosphate  (intracellular)
   Genes: Amuc_0922

32. ATP:deoxyadenosine 5'-phosphotransferase (MNXR1405_i), EC 2.7.1.74, 2.7.1.76
   H(+) + dAMP + ADP <=> ATP + 2'-deoxyadenosine  (intracellular)
   Genes: Amuc_0922

33. 2'-Deoxyguanosine 5'-triphosphate:oxydized-thioredoxin 2'-oxidoreductase (MNXR4647_i), EC 1.17.4.2
   thioredoxin + GTP <=> thioredoxin disulfide + H2O + dGTP(3-)  (intracellular)
   Genes: Amuc_0862

34. ATP:dGDP phosphotransferase (MNXR55762_i), EC 2.7.4.6
   H(+) + ATP + dGDP <=> dGTP(3-) + ADP  (intracellular)
   Genes: Amuc_1580 or Amuc_0431 or MetaCyc_GHZ7_1629_MONOMER

35. Deoxyguanosine 5'-triphosphate:DNA deoxynucleotidyltransferase (DNA-directed) (MNXR14583_i), EC 2.7.7.7
   diphosphate(3-) + DNA <=> dGTP(3-) + DNA  (intracellular)
   Genes: Amuc_0345 or Amuc_0374 or Amuc_0612 or Amuc_0811 or Amuc_0816 or Amuc_1228 or Amuc_1938

36. dGTP:pyruvate 2-O-phosphotransferase (MNXR59293_i), EC 2.7.1.40
   pyruvate + dGTP(3-) <=> H(+) + dGDP + phosphoenolpyruvate  (intracellular)
   Genes: Amuc_0431 or Amuc_1580

37. IMP:diphosphate phospho-D-ribosyltransferase (MNXR55640_i), EC 2.4.2.8
   hypoxanthine + 5-phosphoribosyl diphosphate <=> diphosphate(3-) + IMP(2-)  (intracellular)
   Genes: Amuc_1937

38. Inosine 5'-monophosphate phosphohydrolase (MNXR3873_i), EC 3.1.3.1, 3.1.3.31, 3.1.3.5
   inosine + phosphate <=> IMP(2-) + H2O  (intracellular)
   Genes: Amuc_0922

39. Inosine 5'-triphosphate pyrophosphohydrolase (MNXR3904_i), EC 3.6.1.-, 3.6.1.19, 3.6.1.8
   H2O + ITP(3-) <=> H(+) + diphosphate(3-) + IMP(2-)  (intracellular)
   Genes: Amuc_0571 or Amuc_0959

40. IMP 1,2-hydrolase (decyclizing) (MNXR3099_i), EC 2.1.2.3, 3.5.4.10
   IMP(2-) + H2O <=> 5-formamido-1-(5-phospho-D-ribosyl)imidazole-4-carboxamide(2-)  (intracellular)
   Genes: Amuc_1206 or MetaCyc_GHZ7_1241_MONOMER

41. 10-Formyltetrahydrofolate:5'-phosphoribosyl-5-amino-4-imidazolecarboxamide formyltransferase (MNXR588_i), EC 2.1.2.3
   10-formyltetrahydrofolate(2-) + 5-amino-1-(5-phospho-D-ribosyl)imidazole-4-carboxamide(2-) <=> 5-formamido-1-(5-phospho-D-ribosyl)imidazole-4-carboxamide(2-) + (6S)-5,6,7,8-tetrahydrofolate  (intracellular)
   Genes: Amuc_1206 or Amuc_1281 or Amuc_1860 or MetaCyc_GHZ7_1241_MONOMER

42. 5-formaminoimidazole-4-carboxamide-1-beta-D-ribofuranosyl 5'-monophosphate synthetase (MNXR589_i), EC 6.3.4.-
   ATP + 5-amino-1-(5-phospho-D-ribosyl)imidazole-4-carboxamide(2-) + formate <=> 5-formamido-1-(5-phospho-D-ribosyl)imidazole-4-carboxamide(2-) + ADP + phosphate  (intracellular)
   Genes: Amuc_1206

43. 10-Formyltetrahydrofolate:5'-phosphoribosylglycinamide formyltransferase (MNXR2551_i), EC 2.1.2.2
   H(+) + N(2)-formyl-N(1)-(5-phospho-D-ribosyl)glycinamide(2-) + (6S)-5,6,7,8-tetrahydrofolate <=> 10-formyltetrahydrofolate(2-) + N(1)-(5-phospho-D-ribosyl)glycinamide(1-)  (intracellular)
   Genes: Amuc_1281 or Amuc_1206 or Amuc_1860 or MetaCyc_GHZ7_1322_MONOMER

44. 5-Phospho-D-ribosylamine:glycine ligase (ADP-forming) (MNXR4421_i), EC 6.3.4.13
   H(+) + N(1)-(5-phospho-D-ribosyl)glycinamide(1-) + ADP + phosphate <=> glycine + ATP + 5-phosphonato-D-ribosylaminium(1-)  (intracellular)
   Genes: Amuc_1862 or MetaCyc_GHZ7_1917_MONOMER

45. 5'-Inosinate phosphoribohydrolase (MNXR56494_i), EC 3.2.2.12
   hypoxanthine + D-ribose 5-phosphate <=> IMP(2-) + H2O  (intracellular)
   Genes: Amuc_1937

46. XMP:pyrophosphate phosphoribosyltransferase (MNXR56050_i), EC 2.4.2.22, 2.4.2.8
   9H-xanthine + 5-phosphoribosyl diphosphate <=> diphosphate(3-) + 5'-xanthylate(2-)  (intracellular)
   Genes: Amuc_1937

47. GMP:diphosphate 5-phospho-alpha-D-ribosyltransferase (MNXR55611_i), EC 2.4.2.22, 2.4.2.7, 2.4.2.8
   guanine + 5-phosphoribosyl diphosphate <=> diphosphate(3-) + GMP(3-)  (intracellular)
   Genes: Amuc_1937

48. Guanosine 5'-monophosphate phosphohydrolase (MNXR3882_i), EC 3.1.3.1, 3.1.3.2, 3.1.3.25, 3.1.3.31, 3.1.3.5, 3.1.3.6, 3.6.1.11
   guanosine + phosphate <=> GMP(3-) + H2O  (intracellular)
   Genes: Amuc_0922

49. GTP diphosphohydrolase (diphosphate-forming) (MNXR3897_i), EC 3.5.4.25, 3.6.1.19, 3.6.1.55, 3.6.1.8, 3.6.1.9
   H2O + GTP <=> H(+) + diphosphate(3-) + GMP(3-)  (intracellular)
   Genes: Amuc_0571 or Amuc_0959

50. ATP:sulfate adenylyltransferase (MNXR4764_i), EC 2.7.7.4
   H(+) + ATP + sulfate <=> diphosphate(3-) + adenosine 5'-phosphosulfate  (intracellular)
   Genes: Amuc_1298 or Amuc_1299 or MetaCyc_GHZ7_1340_MONOMER or MetaCyc_GHZ7_1339_MONOMER

51. ATP:adenylylsulfate 3'-phosphotransferase (MNXR513_i), EC 2.7.1.25
   H(+) + 3'-phosphoadenosine-5'-phosphosulfate + ADP <=> adenosine 5'-phosphosulfate + ATP  (intracellular)
   Genes: Amuc_1298 or MetaCyc_GHZ7_1339_MONOMER

52. XTP pyrophosphohydrolase (MNXR3896_i), EC 3.6.1.-, 3.6.1.19
   H(+) + diphosphate(3-) + 5'-xanthylate(2-) <=> XTP(3-) + H2O  (intracellular)
   Genes: Amuc_0571 or Amuc_0959

53. 2'-Deoxyinosine-5'-triphosphate pyrophosphohydrolase (MNXR55792_i), EC 3.6.1.-, 3.6.1.19
   dITP + H2O <=> H(+) + diphosphate(3-) + dIMP  (intracellular)
   Genes: Amuc_0571 or Amuc_0959

54. AMP:diphosphate phospho-D-ribosyltransferase (MNXR54984_i), EC 2.4.2.7, 2.4.2.8
   adenine + 5-phosphoribosyl diphosphate <=> diphosphate(3-) + AMP  (intracellular)

55. Xanthosine 5'-phosphate phosphohydrolase (MNXR3872_i), EC 3.1.3.5
   H2O + 5'-xanthylate(2-) <=> xanthosine + phosphate  (intracellular)
   Genes: Amuc_0922

56. ATP:GDP phosphotransferase (MNXR55757_i), EC 2.7.4.6, 2.7.4.8
   H(+) + GTP + ADP <=> ATP + GDP(2-)  (intracellular)
   Genes: Amuc_1580 or Amuc_0431 or MetaCyc_GHZ7_1629_MONOMER

57. GTP phosphohydrolase (MNXR55786_i), EC 3.6.1.15, 3.6.1.3, 3.6.1.5, 3.6.5.-, 3.6.5.1, 3.6.5.2, 3.6.5.3, 3.6.5.4, 3.6.5.5, 3.6.5.6, 3.6.5.n1
   H(+) + H2O + GTP <=> H(+) + GDP(2-) + phosphate  (intracellular)
   Genes: MetaCyc_GHZ7_492_MONOMER or MetaCyc_GHZ7_161_MONOMER

58. ATP:D-ribose-5-phosphate diphosphotransferase (MNXR55861_i), EC 2.7.6.1
   H(+) + AMP + 5-phosphoribosyl diphosphate <=> ATP + D-ribose 5-phosphate  (intracellular)
   Genes: Amuc_1471 or MetaCyc_GHZ7_1518_MONOMER

59. D-Ribose 1,5-phosphomutase (MNXR55844_i), EC 5.4.2.2, 5.4.2.7
   alpha-D-ribose 1-phosphate(2-) <=> D-ribose 5-phosphate  (intracellular)
   Genes: Amuc_0155

60. ADP-ribose ribophosphohydrolase (MNXR54983_i), EC 3.6.1.-, 3.6.1.13, 3.6.1.21, 3.6.1.53
   H2O + ADP-D-ribose <=> 2 H(+) + AMP + D-ribose 5-phosphate  (intracellular)
   Genes: Amuc_0001

61. 1-(5'-Phosphoribosyl)-5-amino-4-(N-succinocarboxamide)-imidazole AMP-lyase (MNXR515_i), EC 4.3.2.2
   (2S)-2-[5-amino-1-(5-O-phosphonato-beta-D-ribosyl)imidazole-4-carboxamido]succinate <=> 5-amino-1-(5-phospho-D-ribosyl)imidazole-4-carboxamide(2-) + fumarate(2-)  (intracellular)
   Genes: Amuc_1941 or MetaCyc_GHZ7_1996_MONOMER

62. 1-(5-Phosphoribosyl)-5-amino-4-carboxyimidazole:L-aspartate ligase (ADP-forming) (MNXR4425_i), EC 6.3.2.6
   H(+) + (2S)-2-[5-amino-1-(5-O-phosphonato-beta-D-ribosyl)imidazole-4-carboxamido]succinate + ADP + phosphate <=> ATP + L-aspartate(1-) + 5-amino-1-(5-phosphonato-D-ribosyl)imidazole-4-carboxylate  (intracellular)
   Genes: Amuc_0532 or MetaCyc_GHZ7_552_MONOMER

63. 5-carboxyamino-1-(5-phospho-D-ribosyl)imidazole carboxymutase (MNXR591_i), EC 5.4.99.18
   5-amino-1-(5-phosphonato-D-ribosyl)imidazole-4-carboxylate <=> 5-carboxylatoamino-1-(5-O-phosphonato-D-ribosyl)imidazole(3-)  (intracellular)
   Genes: Amuc_0114

64. ATP:ADP phosphatransferase (MNXR883_i), EC 2.4.2.12, 2.7.4.6, 3.6.4.10
   ATP + ADP <=> ATP + ADP  (intracellular)
   Genes: Amuc_1580 or Amuc_0431

65. ATP:AMP phosphotransferase (MNXR479_i), EC 2.7.4.3
   AMP + ATP <=> 2 ADP  (intracellular)
   Genes: Amuc_0934 or MetaCyc_GHZ7_965_MONOMER

66. ATP:IDP phosphotransferase (MNXR55766_i), EC 2.7.4.6
   H(+) + ATP + IDP <=> ITP(3-) + ADP  (intracellular)
   Genes: Amuc_1580

67. guanosine 3'-diphosphate 5'-triphosphate 5'-phosphohydrolase (MNXR55609_i), EC 3.6.1.11, 3.6.1.40
   2 H(+) + guanosine 3',5'-bis(diphosphate) + phosphate <=> H(+) + guanosine 3'-diphosphate 5'-triphosphate + H2O  (intracellular)
   Genes: Amuc_0937

68. ATP:dIDP phosphotransferase (MNXR55758_i), EC 2.7.4.6
   dIDP + ATP <=> dITP + ADP  (intracellular)
   Genes: Amuc_1580

69. ATP:adenosine 5'-phosphotransferase (MNXR486_i), EC 2.7.1.20, 2.7.1.74
   H(+) + AMP + ADP <=> adenosine + ATP  (intracellular)
   Genes: Amuc_0922

70. Adenosine 5'-monophosphate phosphohydrolase (MNXR3880_i), EC 3.1.3.1, 3.1.3.2, 3.1.3.31, 3.1.3.5, 3.1.3.6, 3.6.1.11, 3.6.1.5, 3.6.1.9
   adenosine + phosphate <=> AMP + H2O  (intracellular)
   Genes: Amuc_0922

71. Adenosine:phosphate alpha-D-ribosyltransferase (MNXR4522_i), EC 2.4.2.1, 2.4.2.28
   adenosine + phosphate <=> adenine + alpha-D-ribose 1-phosphate(2-)  (intracellular)

72. guanosine:phosphate alpha-D-ribosyltransferase (MNXR4524_i), EC 2.4.2.1, 2.4.2.15
   guanine + alpha-D-ribose 1-phosphate(2-) <=> guanosine + phosphate  (intracellular)

73. ATP phosphohydrolase (MNXR892_i), EC 3.6.3.6
   H2O + ATP <=> H(+) + ADP + phosphate  (intracellular)
   Genes: MetaCyc_GHZ7_228_MONOMER or MetaCyc_GHZ7_1205_MONOMER or MetaCyc_GHZ7_1835_MONOMER or MetaCyc_GHZ7_2180_MONOMER or MetaCyc_GHZ7_368_MONOMER or MetaCyc_GHZ7_1449_MONOMER

Genes: Amuc_0431, Amuc_1580, MetaCyc_GHZ7_451_MONOMER, Amuc_1471, MetaCyc_GHZ7_1518_MONOMER, Amuc_0155, Amuc_1970, Amuc_0458, MetaCyc_GHZ7_478_MONOMER, Amuc_1862, MetaCyc_GHZ7_1917_MONOMER, Amuc_1281, Amuc_1206, Amuc_1860, MetaCyc_GHZ7_1322_MONOMER, Amuc_0457, MetaCyc_GHZ7_477_MONOMER, MetaCyc_GHZ7_1241_MONOMER, Amuc_1941, MetaCyc_GHZ7_1996_MONOMER, Amuc_0532, MetaCyc_GHZ7_552_MONOMER, Amuc_0382, Amuc_1040, Amuc_1041, Amuc_1505, Amuc_1577, Amuc_0862, Amuc_0345, Amuc_0374, Amuc_0612, Amuc_0811, Amuc_0816, Amuc_1228, Amuc_1938, MetaCyc_GHZ7_1629_MONOMER, MetaCyc_GHZ7_2027_MONOMER, Amuc_0934, MetaCyc_GHZ7_965_MONOMER, Amuc_2125, MetaCyc_GHZ7_2186_MONOMER, Amuc_0922, Amuc_0737, MetaCyc_GHZ7_760_MONOMER, Amuc_0738, Amuc_1954, MetaCyc_GHZ7_761_MONOMER, MetaCyc_GHZ7_2005_MONOMER, MetaCyc_GHZ7_2009_MONOMER, Amuc_1937, Amuc_1489, MetaCyc_GHZ7_1536_MONOMER, Amuc_0937, Amuc_1298, Amuc_1299, MetaCyc_GHZ7_1340_MONOMER, MetaCyc_GHZ7_1339_MONOMER, Amuc_0534, Amuc_0535, MetaCyc_GHZ7_554_MONOMER, MetaCyc_GHZ7_555_MONOMER, Amuc_0571, Amuc_0959, Amuc_1847, MetaCyc_GHZ7_1901_MONOMER, Amuc_0001, Amuc_0114, MetaCyc_GHZ7_228_MONOMER, MetaCyc_GHZ7_1205_MONOMER, MetaCyc_GHZ7_1835_MONOMER, MetaCyc_GHZ7_2180_MONOMER, MetaCyc_GHZ7_368_MONOMER, MetaCyc_GHZ7_1449_MONOMER, MetaCyc_GHZ7_492_MONOMER, MetaCyc_GHZ7_161_MONOMER